Shewanella_oneidensis_MR-1_SEED_model (yw595/SEED): Glutathione Redox Metabolism 3
Organism: Shewanella oneidensis
5 reactions and 6 genes.
The model file names no subsystems; reactions are grouped by the subsystem or pathway that their identifiers have in BiGG, VMH, KEGG or MetaCyc, so a group may be only a fragment of its pathway.

1. Glutathione:hydrogen-peroxide oxidoreductase (rxn00205), EC 1.11.1.9
   H2O2 + 2 GSH => 2 H2O + Oxidized glutathione  (cytosol)
   Genes: peg.3023

2. glutathione:NADP+ oxidoreductase (rxn00086), EC 1.8.1.7
   NADP + 2 GSH <=> NADPH + H+ + Oxidized glutathione  (cytosol)
   Genes: peg.4214

3. glutathione hydralase (periplasmic) (rxn00350), EC 2.3.2.2
   H2O + GSH <=> L-Glutamate + Cys-Gly  (cytosol)
   Genes: (peg.1753) or (peg.672)

4. L-Glutamate:L-cysteine gamma-ligase (ADP-forming) (rxn00646), EC 6.3.2.2
   ATP + L-Glutamate + L-Cysteine => ADP + Phosphate + H+ + gamma-Glutamylcysteine  (cytosol)
   Genes: peg.3213

5. gamma-L-Glutamyl-L-cysteine:glycine ligase (ADP-forming) (rxn00351), EC 6.3.2.3
   ATP + Glycine + gamma-Glutamylcysteine => ADP + Phosphate + GSH + H+  (cytosol)
   Genes: peg.752